One subsystem of Gut microbiome atlas model msp_1138, a genome-scale metabolic model of [Clostridium] sp. CAG:628 (metagenomic species pangenome msp_1138): 35 reactions.
The model file names no subsystems; reactions are grouped by the subsystem or pathway that their identifiers have in BiGG, VMH, KEGG or MetaCyc, so a group may be only a fragment of its pathway.

reaction | equation | compartment | EC | gene rule | PMID
Cytidine-5'-monophosphate phosphohydrolase | H2O + CMP => Phosphate + H+ + Cytidine | cytosol | 3.1.3.5, 3.1.3.5 | - | -
ATP:cytidine 5'-phosphotransferase | ATP + Cytidine => ADP + CMP | cytosol | 2.7.1.48 | - | -
UTP:cytidine 5'-phosphotransferase | UTP + Cytidine => UDP + CMP | cytosol | 2.7.1.48 | - | -
GTP:cytidine 5'-phosphotransferase | GTP + Cytidine => GDP + CMP | cytosol | 2.7.1.48 | - | -
ITP:cytidine 5'-phosphotransferase | ITP + Cytidine => CMP + IDP | cytosol | 2.7.1.48 | - | -
Cytidine aminohydrolase | H2O + H+ + Cytidine => NH3 + Uridine | cytosol | 3.5.4.5 | - | -
ATP:uridine 5'-phosphotransferase | ATP + Uridine => ADP + UMP | cytosol | 2.7.1.48 | - | -
ATP:nucleoside-phosphate phosphotransferase | ATP + UMP <=> ADP + UDP | cytosol | 2.7.4.4, 2.7.4.14, 2.7.4.22, 2.7.4.- | - | -
Uridine 5'-monophosphate phosphohydrolase | H2O + UMP => Phosphate + H+ + Uridine | cytosol | 3.1.3.5, 3.1.3.5 | - | -
UTP:uridine 5'-phosphotransferase | UTP + Uridine => UDP + UMP | cytosol | 2.7.1.48 | - | -
GTP:uridine 5'-phosphotransferase | GTP + Uridine => GDP + UMP | cytosol | 2.7.1.48 | - | -
ITP:uridine 5'-phosphotransferase | ITP + Uridine => IDP + UMP | cytosol | 2.7.1.48 | - | -
Uridine:orthophosphate ribosyltransferase | Phosphate + H+ + Uridine <=> Uracil + Ribose 1-phosphate | cytosol | 2.4.2.2, 2.4.2.3 | - | -
deoxyuridine:orthophosphate 2-deoxy-D-ribosyltransferase | Phosphate + H+ + Deoxyuridine <=> Uracil + deoxyribose-1-phosphate | cytosol | 2.4.2.1, 2.4.2.4, 2.4.2.23, 2.4.2.2 | - | -
Thymidine:orthophosphate deoxyribosyltransferase | Phosphate + H+ + Thymidine <=> Thymine + deoxyribose-1-phosphate | cytosol | 2.4.2.4 | - | -
Cytidine:orthophosphate alpha-D-ribosyltransferase | Phosphate + H+ + Cytidine <=> Cytosine + Ribose 1-phosphate | cytosol | 2.4.2.2 | - | -
dGTP:uridine 5'-phosphotransferase | dGTP + Uridine => UMP + dGDP | cytosol | 2.7.1.48 | - | -
dUTP:uridine 5'-phosphotransferase | Uridine + dUTP => UMP + dUDP | cytosol | 2.7.1.48 | - | -
ATP:dTMP phosphotransferase | ATP + dUMP <=> ADP + dUDP | cytosol | 2.7.4.4, 2.7.4.9 | - | -
dGTP:cytidine 5'-phosphotransferase | dGTP + Cytidine => CMP + dGDP | cytosol | 2.7.1.48 | - | -
dUTP:cytidine 5'-phosphotransferase | dUTP + Cytidine => CMP + dUDP | cytosol | 2.7.1.48 | - | -
UTP:ammonia ligase(ADP-forming) | H2O + ATP + L-Glutamine + UTP => ADP + Phosphate + L-Glutamate + CTP + 2 H+ | cytosol | 6.3.4.2 | - | -
Carbon-dioxide:L-glutamine amido-ligase (ADP-forming, | H2O + 2 ATP + L-Glutamine + H2CO3 => 2 ADP + Phosphate + L-Glutamate + H+ + Carbamoylphosphate | cytosol | 6.3.5.5 | - | -
ATP:dTMP phosphotransferase | ATP + dTMP <=> ADP + dTDP | cytosol | 2.7.4.12, 2.7.4.9 | - | -
Deoxycytidine aminohydrolase | H2O + H+ + Deoxycytidine => NH3 + Deoxyuridine | cytosol | 3.5.4.14, 3.5.4.5 | - | -
ATP:deoxyuridine 5'-phosphotransferase | ATP + Deoxyuridine => ADP + dUMP | cytosol | 2.7.1.21 | - | -
5'-nucleotidase (dUMP) | H2O + dUMP => Phosphate + H+ + Deoxyuridine | cytosol | 3.1.3.5, 3.1.3.5 | - | -
2',3'-Cyclic UMP 3'-nucleotidohydrolase | H2O + 2',3'-Cyclic UMP => 3'-UMP | cytosol | 3.1.4.16 | - | -
Uridine 3'-monophosphate phosphohydrolase | H2O + 3'-UMP => Phosphate + H+ + Uridine | cytosol | 3.1.3.6 | - | -
2',3'-Cyclic CMP 3'-nucleotidohydrolase | H2O + 2',3'-Cyclic CMP => 3'-CMP | cytosol | 3.1.4.16 | - | -
Cytidine 3'-phosphate phosphohydrolase | H2O + 3'-CMP => Phosphate + H+ + Cytidine | cytosol | 3.1.3.6 | - | -
Ribonucleotide reductase: UTP | UTP + trdrd => H2O + dUTP + trdox | cytosol | 1.17.4.2 | - | -
dUTP nucleotidohydrolase | H2O + dUTP => PPi + dUMP | cytosol | 3.6.1.19, 3.6.1.23 | - | -
TRDR | NADP + trdrd => NADPH + H+ + trdox | cytosol | 1.6.4.5, 1.8.1.9 | - | -
2'-Deoxyuridine 5'-diphosphate:oxidized-thioredoxin | UDP + trdrd => H2O + dUDP + trdox | cytosol | 1.17.4.1 | - | -

Subsystem: Pyrimidine metabolism